Hyphomicrobium-nitrativorans (paromita98/RECONSTRUCTION-OF-GENOME-SCALE-METABOLIC-MODEL): L-aspartate degradation I
Organism: Hyphomicrobium nitrativorans
7 reactions and 4 genes.

reaction | equation | compartment | EC | gene rule | PMID
rxn00260_c0: L-Aspartate:2-oxoglutarate aminotransferase | 2-Oxoglutarate + L-Aspartate <=> L-Glutamate + Oxaloacetate | cytosol | 2.6.1.1 | NC_022997_1_1912872_1914077 | -
rxn00493_c0: L-Phenylalanine:2-oxoglutarate aminotransferase | 2-Oxoglutarate + L-Phenylalanine <=> L-Glutamate + Phenylpyruvate | cytosol | 2.6.1.1, 2.6.1.57, 2.6.1.27 | NC_022997_1_1834355_1835497 or NC_022997_1_1912872_1914077 | -
rxn00527_c0: L-Tyrosine:2-oxoglutarate aminotransferase | 2-Oxoglutarate + L-Tyrosine <=> L-Glutamate + p-hydroxyphenylpyruvate | cytosol | 2.6.1.1 | NC_022997_1_1834355_1835497 or NC_022997_1_1912872_1914077 | -
rxn00647_c0: L-Cysteine:2-oxoglutarate aminotransferase | 2-Oxoglutarate + L-Cysteine <=> L-Glutamate + Mercaptopyruvate | cytosol | 2.6.1.3 | NC_022997_1_1912872_1914077 or NC_022997_1_3286014_3287189 or NC_022997_1_683362_682187 | -
rxn01757_c0: L-Cysteate:2-oxoglutarate aminotransferase | 2-Oxoglutarate + L-Cysteate <=> L-Glutamate + 3-Sulfopyruvate | cytosol | 2.6.1.1 | NC_022997_1_1912872_1914077 | -
rxn01906_c0: 3-Sulfino-L-alanine:2-oxoglutarate aminotransferase | 2-Oxoglutarate + 3-Sulfinoalanine <=> L-Glutamate + 3-Sulfinopyruvate | cytosol | 2.6.1.1 | NC_022997_1_1912872_1914077 | -
rxn15507_c0: L-erythro-4-Hydroxyglutamate:2-oxoglutarate aminotransferase | 2-Oxoglutarate + (2S,4R)-2-amino-4-hydroxypentanedioate <=> L-Glutamate + (2R)-2-hydroxy-4-oxopentanedioate | cytosol | 2.6.1.1 | NC_022997_1_1912872_1914077 | -

Genes: NC_022997_1_1912872_1914077, NC_022997_1_1834355_1835497, NC_022997_1_3286014_3287189, NC_022997_1_683362_682187